Styrene degradation in Corynebacterium diphtheriae (strain VA01)
Subsystem of Path2Models BMID000000140229, a genome-scale metabolic model of Corynebacterium diphtheriae (strain VA01). It holds 3 reactions and 1 gene.
The model assigns no subsystems; reactions are grouped by the KEGG pathway of their KEGG reaction, so a group may be only a fragment of its pathway. Arrows are two-way because the pipeline did not curate directions.

1. acrylamide hydro-lyase (MNXR11690_i), EC 4.2.1.66, 4.2.1.84
   H2O + acrylonitrile <-> acrylamide  (intracellular)
   KEGG R05379

2. R05551 (MNXR55043_i), EC 3.5.1.4, 3.5.1.49
   H2O + acrylamide <-> acrylate + NH4(+)  (intracellular)
   Genes: MetaCyc_GHYD_2113_MONOMER
   KEGG R05551

3. Acrylonitrile aminohydrolase (MNXR9964_i), EC 3.5.5.1, 3.5.5.5, 3.5.5.7
   H(+) + 2 H2O + acrylonitrile <-> H(+) + acrylate + NH4(+)  (intracellular)
   KEGG R05358